Pathway: Sulfur cycle - Haloferax larsenii
KEGG pathway hls01320
Organism: Haloferax larsenii (Prokaryotes > Archaea > Methanobacteriota > Haloferax)
Projected from a reference pathway through KEGG orthologs, so not all of it need apply to this organism.
Class: Pathway map

Reactions:
* 3'-Phosphoadenylyl sulfate => Sulfite. Thioredoxin + 3'-Phosphoadenylyl sulfate <=> Thioredoxin disulfide + Sulfite + Adenosine 3',5'-bisphosphate (R02021, EC 1.8.4.8). Catalysed by phosphoadenosine phosphosulfate reductase: KU306_10070, KU306_10075.
* Hydrogen sulfide => L-Cysteine. O-Acetyl-L-serine + Hydrogen sulfide <=> L-Cysteine + Acetate (R00897, EC 2.5.1.47). Catalysed by cysteine synthase: KU306_12235, KU306_13350.

Modules complete in this genome:
* Cysteine biosynthesis, serine => cysteine (M00021)
